# Phenylalanine, tyrosine and tryptophan biosynthesis - Yersinia pestis KIM10+ (biovar Mediaevalis)
KEGG pathway ypk00400
Organism: Yersinia pestis KIM10+ (biovar Mediaevalis) (Prokaryotes > Bacteria > Enterobacteria > Yersinia)
The steps and any description are KEGG's general ones. This genome's genes are matched to them by orthology.
Class: Metabolism > Amino acid metabolism

Shikimate pathway, phosphoenolpyruvate + erythrose-4P => chorismate (module M00022, complete in this genome):
1. Phosphoenolpyruvate + D-Erythrose 4-phosphate => 2-Dehydro-3-deoxy-D-arabino-heptonate 7-phosphate. Phosphoenolpyruvate + D-Erythrose 4-phosphate + H2O <=> 2-Dehydro-3-deoxy-D-arabino-heptonate 7-phosphate + Orthophosphate (R01826, EC 2.5.1.54). Catalysed by 3-deoxy-7-phosphoheptulonate synthase: aroF (y0903), aroH (y1928), aroG (y3049).
2. 2-Dehydro-3-deoxy-D-arabino-heptonate 7-phosphate => 3-Dehydroquinate. 2-Dehydro-3-deoxy-D-arabino-heptonate 7-phosphate <=> 3-Dehydroquinate + Orthophosphate (R03083, EC 4.2.3.4). Catalysed by 3-dehydroquinate synthase: aroB (y3934).
3. 3-Dehydroquinate <=> 3-Dehydroshikimate. 3-Dehydroquinate <=> 3-Dehydroshikimate + H2O (R03084, EC 4.2.1.10). Catalysed by 3-dehydroquinate dehydratase II: y0207.
4. 3-Dehydroshikimate <=> Shikimate. Shikimate + NADP+ <=> 3-Dehydroshikimate + NADPH + H+ (R02413, EC 1.1.1.25). Catalysed by shikimate dehydrogenase: y1769, aroE (y4028).
5. Shikimate => Shikimate 3-phosphate. ATP + Shikimate <=> ADP + Shikimate 3-phosphate (R02412, EC 2.7.1.71). Catalysed by shikimate kinase: aroL (y0972), aroK (y3933).
6. Shikimate 3-phosphate <=> 5-O-(1-Carboxyvinyl)-3-phosphoshikimate. Phosphoenolpyruvate + Shikimate 3-phosphate <=> Orthophosphate + 5-O-(1-Carboxyvinyl)-3-phosphoshikimate (R03460, EC 2.5.1.19). Catalysed by 3-phosphoshikimate 1-carboxyvinyltransferase: aroA (y2783).
7. 5-O-(1-Carboxyvinyl)-3-phosphoshikimate => Chorismate. 5-O-(1-Carboxyvinyl)-3-phosphoshikimate <=> Chorismate + Orthophosphate (R01714, EC 4.2.3.5). Catalysed by chorismate synthase: aroC (y1585).

Phenylalanine biosynthesis, chorismate => phenylpyruvate => phenylalanine (module M00024, complete in this genome):
1. Chorismate <=> Prephenate (R01715, EC 5.4.99.5). Catalysed by chorismate mutase: y2828; chorismate mutase / prephenate dehydrogenase: tyrA (y0904).
2. Prephenate => Phenylpyruvate. Prephenate <=> Phenylpyruvate + H2O + CO2 (R01373, EC 4.2.1.51, 4.2.1.91). Catalysed by cyclohexadienyl dehydratase: y0847.
3. Phenylpyruvate <=> L-Phenylalanine. L-Phenylalanine + 2-Oxoglutarate <=> Phenylpyruvate + L-Glutamate (R00694, EC 2.6.1.1, 2.6.1.57, 2.6.1.9). Catalysed by aspartate aminotransferase: aspC (y2760); histidinol-phosphate aminotransferase: hisC (y2622); aromatic-amino-acid transaminase: tyrB (y0579).

Tyrosine biosynthesis, chorismate => HPP => tyrosine (module M00025, complete in this genome):
1. Chorismate <=> Prephenate. Reaction R01715 (y2828, tyrA), as in step 1 of module M00024.
2. Prephenate <=> 3-(4-Hydroxyphenyl)pyruvate. Prephenate + NAD+ <=> 3-(4-Hydroxyphenyl)pyruvate + CO2 + NADH + H+ (R01728, EC 1.3.1.12). Catalysed by chorismate mutase / prephenate dehydrogenase: tyrA.
3. 3-(4-Hydroxyphenyl)pyruvate <=> L-Tyrosine. L-Tyrosine + 2-Oxoglutarate <=> 3-(4-Hydroxyphenyl)pyruvate + L-Glutamate (R00734, EC 2.6.1.1, 2.6.1.57, 2.6.1.9). Catalysed by aspartate aminotransferase: aspC; histidinol-phosphate aminotransferase: hisC; aromatic-amino-acid transaminase: tyrB.

Tryptophan biosynthesis, chorismate => tryptophan (module M00023, partly present):
1. Chorismate => Anthranilate. Chorismate + Ammonia <=> Anthranilate + Pyruvate + H2O (R00985, EC 4.1.3.27). Catalysed by anthranilate synthase component I: trpE (y2051). Alternatively: Chorismate + L-Glutamine <=> Anthranilate + Pyruvate + L-Glutamate (R00986, EC 4.1.3.27). Catalysed by anthranilate synthase component I: trpE.
2. Anthranilate <=> N-(5-Phospho-D-ribosyl)anthranilate. Reaction R01073. No gene is listed for this step.
3. N-(5-Phospho-D-ribosyl)anthranilate <=> 1-(2-Carboxyphenylamino)-1-deoxy-D-ribulose 5-phosphate (R03509, EC 5.3.1.24). Catalysed by indole-3-glycerol phosphate synthase / phosphoribosylanthranilate isomerase: trpC (y2049).
4. 1-(2-Carboxyphenylamino)-1-deoxy-D-ribulose 5-phosphate <=> Indoleglycerol phosphate. 1-(2-Carboxyphenylamino)-1-deoxy-D-ribulose 5-phosphate <=> Indoleglycerol phosphate + CO2 + H2O (R03508, EC 4.1.1.48). Catalysed by indole-3-glycerol phosphate synthase / phosphoribosylanthranilate isomerase: trpC.
5. Indoleglycerol phosphate <=> L-Tryptophan. L-Serine + Indoleglycerol phosphate <=> L-Tryptophan + D-Glyceraldehyde 3-phosphate + H2O (R02722, EC 4.2.1.20). Catalysed by tryptophan synthase alpha chain: trpA (y2047); tryptophan synthase beta chain: trpB (y2048).

Further reactions:
Prephenate => L-Arogenate. Oxaloacetate + L-Arogenate <=> L-Aspartate + Prephenate (R01731, EC 2.6.1.57). Catalysed by aromatic-amino-acid transaminase: tyrB.
L-Arogenate => L-Phenylalanine. L-Arogenate <=> L-Phenylalanine + H2O + CO2 (R00691, EC 4.2.1.51, 4.2.1.91). Catalysed by cyclohexadienyl dehydratase: y0847.
Indoleglycerol phosphate <=> Indole. Indoleglycerol phosphate <=> Indole + D-Glyceraldehyde 3-phosphate (R02340, EC 4.2.1.20). Catalysed by tryptophan synthase alpha chain: trpA; tryptophan synthase beta chain: trpB.
Indole => L-Tryptophan. L-Serine + Indole <=> L-Tryptophan + H2O (R00674, EC 4.2.1.20). Catalysed by tryptophan synthase alpha chain: trpA; tryptophan synthase beta chain: trpB.

Compounds on the reference map, across all species:
Phosphoenolpyruvate; L-Tryptophan; L-Phenylalanine; L-Tyrosine; Anthranilate; 5-Phospho-alpha-D-ribose 1-diphosphate; Phenylpyruvate; 3,4-Dihydroxybenzoate; Chorismate; Prephenate; D-Erythrose 4-phosphate; Quinate; D-Fructose 1,6-bisphosphate; L-Aspartate 4-semialdehyde; Indole; Shikimate; 3-Hydroxybenzoate; L-Arogenate; 3-Dehydroquinate; D-Fructose 1-phosphate; 3-(4-Hydroxyphenyl)pyruvate; 5-O-(1-Carboxyvinyl)-3-phosphoshikimate; 1-(2-Carboxyphenylamino)-1-deoxy-D-ribulose 5-phosphate; 3-Dehydroshikimate; Shikimate 3-phosphate; Indoleglycerol phosphate; N-(5-Phospho-D-ribosyl)anthranilate; 2-Dehydro-3-deoxy-D-arabino-heptonate 7-phosphate; 6-Deoxy-5-ketofructose 1-phosphate; 2-Amino-3,7-dideoxy-D-threo-hept-6-ulosonic acid; L-Homophenylalanine; 2-Oxo-4-phenylbutyric acid; 2-Benzylmalic acid; 3-Benzylmalic acid; (4R,5R)-4,5-Dihydroxycyclohexa-1(6),2-diene-1-carboxylate

Modules complete in this genome:
Shikimate pathway, phosphoenolpyruvate + erythrose-4P => chorismate (M00022)
Phenylalanine biosynthesis, chorismate => phenylpyruvate => phenylalanine (M00024)
Tyrosine biosynthesis, chorismate => HPP => tyrosine (M00025)

Related pathways:
Glycolysis / Gluconeogenesis; Pentose phosphate pathway; Ubiquinone and other terpenoid-quinone biosynthesis; Tyrosine metabolism; Phenylalanine metabolism; Benzoate degradation; Tryptophan metabolism; Carbon fixation by Calvin cycle; Folate biosynthesis; Biosynthesis of siderophore group nonribosomal peptides
